Urea cycle in Roseburia inulinivorans DSM 16841
Subsystem of AGORA 1.03 Roseburia inulinivorans DSM 16841, a genome-scale metabolic model of Roseburia inulinivorans DSM 16841. It holds 6 reactions and 6 genes.

1. N-acetylglutamate synthase, EC 2.3.1.1
   Acetyl-CoA + L-glutamate(1-) -> N-acetyl-L-glutamate(2-) + CoA + H+  (cytosol)
   Genes: 622312.4.peg.3514 or 622312.4.peg.3779

2. N-acetyl-g-glutamyl-phosphate reductase, EC 1.2.1.38
   2-acetamido-5-oxopentanoate + NADP+ + phosphate <-> N-acetyl-L-gamma-glutamyl phosphate(3-) + H+ + NADPH  (cytosol)
   Genes: 622312.4.peg.3777

3. L-Glutamate 5-Semialdehyde Dehydratase (Spontaneous)
   L-Glutamate 5-semialdehyde -> 1-Pyrroline-5-carboxylate + H2O + H+  (cytosol)

4. ornithine carbamoyltransferase, EC 2.1.3.3
   Carbamoyl phosphate + Ornithine <-> L-citrulline + H+ + phosphate  (cytosol)
   Genes: 622312.4.peg.706

5. Ornithine Decarboxylase, EC 4.1.1.17
   H+ + Ornithine -> CO2 + Putrescine  (cytosol)
   Genes: 622312.4.peg.3851

6. Spermidine Synthase, EC 2.5.1.16
   S-Adenosylmethioninamine + Putrescine -> 5-Methylthioadenosine + H+ + Spermidine  (cytosol)
   Genes: 622312.4.peg.2928